Pathway: Carbon metabolism - Melioribacter roseus
KEGG pathway mro01200
Organism: Melioribacter roseus (Prokaryotes > Bacteria > Ignavibacteriota > Melioribacter)
Derived from the reference map by orthology, which does not show that the pathway is active here.
Class: Pathway map

Carbon metabolism is the most basic aspect of life. This map presents an overall view of central carbon metabolism, where the number of carbons is shown for each compound denoted by a circle, excluding a cofactor (CoA, CoM, THF, or THMPT) that is replaced by an asterisk. The map contains carbon utilization pathways of glycolysis (map00010), pentose phosphate pathway (map00030), and citrate cycle (map00020), and six known carbon fixation pathways (map00710 and map00720) as well as some pathways of methane metabolism (map00680). The six carbon fixation pathways are: (1) reductive pentose phosphate cycle (Calvin cycle) in plants and cyanobacteria that perform oxygenic photosynthesis, (2) reductive citrate cycle in photosynthetic green sulfur bacteria and some chemolithoautotrophs, (3) 3-hydroxypropionate bi-cycle in photosynthetic green nonsulfur bacteria, two variants of 4-hydroxybutyrate pathways in Crenarchaeota called (4) hydroxypropionate-hydroxybutyrate cycle and (5) dicarboxylate-hydroxybutyrate cycle, and (6) reductive acetyl-CoA pathway in methanogenic bacteria.

[Pentose phosphate pathway (Pentose phosphate cycle) (module M00004, complete in this genome)]
1) beta-D-Glucose 6-phosphate => D-Glucono-1,5-lactone 6-phosphate. beta-D-Glucose 6-phosphate + NADP+ <=> D-Glucono-1,5-lactone 6-phosphate + NADPH + H+ (R02736, EC 1.1.1.363, 1.1.1.49). Catalysed by glucose-6-phosphate 1-dehydrogenase: MROS_0001. Alternatively: beta-D-Glucose 6-phosphate + NAD+ <=> D-Glucono-1,5-lactone 6-phosphate + NADH + H+ (R10907, EC 1.1.1.363). Catalysed by glucose-6-phosphate 1-dehydrogenase: MROS_0001.
2) D-Glucono-1,5-lactone 6-phosphate => 6-Phospho-D-gluconate. D-Glucono-1,5-lactone 6-phosphate + H2O <=> 6-Phospho-D-gluconate (R02035, EC 3.1.1.31). Catalysed by 6-phosphogluconolactonase: MROS_0002.
3) 6-Phospho-D-gluconate => D-Ribulose 5-phosphate. 6-Phospho-D-gluconate + NADP+ <=> D-Ribulose 5-phosphate + CO2 + NADPH + H+ (R01528, EC 1.1.1.44). Catalysed by 6-phosphogluconate dehydrogenase: MROS_2333. Alternatively: 6-Phospho-D-gluconate + NAD+ <=> D-Ribulose 5-phosphate + CO2 + NADH + H+ (R10221, EC 1.1.1.343). Catalysed by 6-phosphogluconate dehydrogenase: MROS_2333.
4) D-Ribulose 5-phosphate <=> D-Xylulose 5-phosphate (R01529, EC 5.1.3.1). Catalysed by ribulose-phosphate 3-epimerase: MROS_2501.
5) From the product of step 3: D-Ribulose 5-phosphate <=> D-Ribose 5-phosphate. D-Ribose 5-phosphate <=> D-Ribulose 5-phosphate (R01056, EC 5.3.1.6). Catalysed by ribose 5-phosphate isomerase A: MROS_0521; ribose 5-phosphate isomerase B: MROS_0016.
6) D-Ribose 5-phosphate + D-Xylulose 5-phosphate <=> Sedoheptulose 7-phosphate + D-Glyceraldehyde 3-phosphate. Sedoheptulose 7-phosphate + D-Glyceraldehyde 3-phosphate <=> D-Ribose 5-phosphate + D-Xylulose 5-phosphate (R01641, EC 2.2.1.1). Catalysed by transketolase: MROS_0693, MROS_2334.
7) Sedoheptulose 7-phosphate + D-Glyceraldehyde 3-phosphate <=> D-Erythrose 4-phosphate + D-Fructose 6-phosphate (R08575, EC 2.2.1.2). Catalysed by transaldolase: MROS_1726.
8) D-Erythrose 4-phosphate + D-Xylulose 5-phosphate <=> D-Fructose 6-phosphate + D-Glyceraldehyde 3-phosphate. D-Fructose 6-phosphate + D-Glyceraldehyde 3-phosphate <=> D-Erythrose 4-phosphate + D-Xylulose 5-phosphate (R01067, EC 2.2.1.1). Catalysed by transketolase: MROS_0693, MROS_2334.
9) D-Fructose 6-phosphate <=> alpha-D-Glucose 6-phosphate. alpha-D-Glucose 6-phosphate <=> D-Fructose 6-phosphate (R13199, EC 5.3.1.9). Catalysed by glucose/mannose-6-phosphate isomerase: MROS_2578.
10) alpha-D-Glucose 6-phosphate <=> beta-D-Glucose 6-phosphate (R02739, EC 5.3.1.9). Catalysed by glucose/mannose-6-phosphate isomerase: MROS_2578.

[Glycolysis (Embden-Meyerhof pathway), glucose => pyruvate (module M00001, complete in this genome)]
1) alpha-D-Glucose => alpha-D-Glucose 6-phosphate. ATP + alpha-D-Glucose <=> ADP + alpha-D-Glucose 6-phosphate (R01786, EC 2.7.1.2). Catalysed by glucokinase: MROS_0755, MROS_1584, MROS_1915.
2) alpha-D-Glucose 6-phosphate <=> D-Fructose 6-phosphate. Reaction R13199 (MROS_2578), as in step 9 of module M00004.
3) D-Fructose 6-phosphate => D-Fructose 1,6-bisphosphate. ATP + D-Fructose 6-phosphate <=> ADP + D-Fructose 1,6-bisphosphate (R00756, EC 2.7.1.11). Catalysed by ATP-dependent phosphofructokinase / diphosphate-dependent phosphofructokinase: MROS_1432, MROS_2233.
4) D-Fructose 1,6-bisphosphate <=> Glycerone phosphate + D-Glyceraldehyde 3-phosphate (R01068, EC 4.1.2.13). Catalysed by fructose-bisphosphate aldolase, class II: MROS_0675.
5) Glycerone phosphate <=> D-Glyceraldehyde 3-phosphate. D-Glyceraldehyde 3-phosphate <=> Glycerone phosphate (R01015, EC 5.3.1.1). Catalysed by triosephosphate isomerase (TIM): MROS_1843.
6) D-Glyceraldehyde 3-phosphate <=> 3-Phospho-D-glyceroyl phosphate. D-Glyceraldehyde 3-phosphate + Orthophosphate + NAD+ <=> 3-Phospho-D-glyceroyl phosphate + NADH + H+ (R01061, EC 1.2.1.12). Catalysed by glyceraldehyde 3-phosphate dehydrogenase (phosphorylating): MROS_1920.
7) 3-Phospho-D-glyceroyl phosphate <=> 3-Phospho-D-glycerate. ATP + 3-Phospho-D-glycerate <=> ADP + 3-Phospho-D-glyceroyl phosphate (R01512, EC 2.7.2.3). Catalysed by phosphoglycerate kinase: MROS_1921.
8) 3-Phospho-D-glycerate <=> 2-Phospho-D-glycerate. 2-Phospho-D-glycerate <=> 3-Phospho-D-glycerate (R01518, EC 5.4.2.11). Catalysed by 2,3-bisphosphoglycerate-dependent phosphoglycerate mutase: MROS_0684.
9) 2-Phospho-D-glycerate <=> Phosphoenolpyruvate. 2-Phospho-D-glycerate <=> Phosphoenolpyruvate + H2O (R00658, EC 4.2.1.11). Catalysed by enolase 1/2/3: MROS_0349.
10) Phosphoenolpyruvate => Pyruvate. ATP + Pyruvate <=> ADP + Phosphoenolpyruvate (R00200, EC 2.7.1.40). Catalysed by pyruvate kinase: MROS_1384.

[Citrate cycle (TCA cycle, Krebs cycle) (module M00009, complete in this genome)]
1) Acetyl-CoA + Oxaloacetate <=> Citrate. Citrate + CoA <=> Acetyl-CoA + H2O + Oxaloacetate (R00351, EC 2.3.3.1). Catalysed by citrate synthase: MROS_2826.
2) Citrate => Isocitrate. Citrate <=> cis-Aconitate + H2O (R01325, EC 4.2.1.3). Catalysed by aconitate hydratase: MROS_1507. Then: Isocitrate <=> cis-Aconitate + H2O (R01900, EC 4.2.1.3). Catalysed by aconitate hydratase: MROS_1507. Alternatively: Citrate <=> Isocitrate (R01324, EC 4.2.1.3). Catalysed by aconitate hydratase: MROS_1507.
3) Isocitrate => 2-Oxoglutarate. Isocitrate + NADP+ <=> Oxalosuccinate + NADPH + H+ (R01899, EC 1.1.1.42). Catalysed by isocitrate dehydrogenase: MROS_1410. Then: Oxalosuccinate <=> 2-Oxoglutarate + CO2 (R00268, EC 1.1.1.42). Catalysed by isocitrate dehydrogenase: MROS_1410. Alternatively: Isocitrate + NADP+ <=> 2-Oxoglutarate + CO2 + NADPH + H+ (R00267, EC 1.1.1.42). Catalysed by isocitrate dehydrogenase: MROS_1410. Alternatively: Isocitrate + NAD+ <=> 2-Oxoglutarate + CO2 + NADH + H+ (R00709, EC 1.1.1.41). Catalysed by isocitrate dehydrogenase (NAD+): MROS_2223.
4) 2-Oxoglutarate + Enzyme N6-(lipoyl)lysine => [Dihydrolipoyllysine-residue succinyltransferase] S-succinyldihydrolipoyllysine. Reaction R00621 then R03316 or R01700. No gene is listed for this step.
5) [Dihydrolipoyllysine-residue succinyltransferase] S-succinyldihydrolipoyllysine => Succinyl-CoA + Enzyme N6-(dihydrolipoyl)lysine. Reaction R02570. No gene is listed for this step.
6) Enzyme N6-(dihydrolipoyl)lysine => Enzyme N6-(lipoyl)lysine. Enzyme N6-(dihydrolipoyl)lysine + NAD+ <=> Enzyme N6-(lipoyl)lysine + NADH + H+ (R07618, EC 1.8.1.4). Catalysed by dihydrolipoyl dehydrogenase: MROS_0857.
* Alternative to steps 4-5: 2-Oxoglutarate <=> Succinyl-CoA. 2 Reduced ferredoxin + Succinyl-CoA + CO2 + 2 H+ <=> 2 Oxidized ferredoxin + 2-Oxoglutarate + CoA (R01197, EC 1.2.7.11, 1.2.7.3). Catalysed by 2-oxoglutarate/2-oxoacid ferredoxin oxidoreductase subunit alpha: MROS_1977, MROS_2262; 2-oxoglutarate/2-oxoacid ferredoxin oxidoreductase subunit beta: MROS_1978, MROS_2263; 2-oxoglutarate ferredoxin oxidoreductase subunit delta: MROS_2261; 2-oxoglutarate ferredoxin oxidoreductase subunit gamma: MROS_2264.
7) Succinyl-CoA <=> Succinate. ATP + Succinate + CoA <=> ADP + Orthophosphate + Succinyl-CoA (R00405, EC 6.2.1.5). Catalysed by succinyl-CoA synthetase alpha subunit: MROS_2713; succinyl-CoA synthetase beta subunit: MROS_0845.
8) Succinate <=> Fumarate. Quinone + Succinate <=> Hydroquinone + Fumarate (R02164, EC 1.3.5.1). Catalysed by succinate dehydrogenase flavoprotein subunit: MROS_0458; succinate dehydrogenase iron-sulfur subunit: MROS_0457; succinate dehydrogenase cytochrome b subunit: MROS_0459.
9) Fumarate <=> (S)-Malate. (S)-Malate <=> Fumarate + H2O (R01082, EC 4.2.1.2). Catalysed by fumarate hydratase, class II: MROS_0178.
10) (S)-Malate <=> Oxaloacetate. (S)-Malate + NAD+ <=> Oxaloacetate + NADH + H+ (R00342, EC 1.1.1.37). Catalysed by malate dehydrogenase: MROS_2852.

[Glycine cleavage system (module M00621, complete in this genome)]
1) Glycine + Lipoylprotein <=> [Protein]-S8-aminomethyldihydrolipoyllysine + CO2 (R03425, EC 1.4.4.2). Catalysed by glycine cleavage system P protein (glycine dehydrogenase): MROS_2458.
2) [Protein]-S8-aminomethyldihydrolipoyllysine + Tetrahydrofolate <=> Dihydrolipoylprotein + 5,10-Methylenetetrahydrofolate + Ammonia (R04125, EC 2.1.2.10). Catalysed by glycine cleavage system T protein (aminomethyltransferase): MROS_1727.
3) Dihydrolipoylprotein => Lipoylprotein. Dihydrolipoylprotein + NAD+ <=> Lipoylprotein + NADH + H+ (R03815, EC 1.8.1.4). Catalysed by dihydrolipoyl dehydrogenase: MROS_0857.
4) From the substrate of step 2: Glycine + Tetrahydrofolate => Ammonia + 5,10-Methylenetetrahydrofolate. Glycine + Tetrahydrofolate + NAD+ <=> 5,10-Methylenetetrahydrofolate + Ammonia + CO2 + NADH + H+ (R01221, EC 1.4.1.27). Catalysed by glycine cleavage system P protein (glycine dehydrogenase): MROS_2458; dihydrolipoyl dehydrogenase: MROS_0857; glycine cleavage system T protein (aminomethyltransferase): MROS_1727; glycine cleavage system H protein: MROS_2292.

[Pyruvate oxidation, pyruvate => acetyl-CoA (module M00307, complete in this genome)]
1) Pyruvate + Thiamin diphosphate => 2-(alpha-Hydroxyethyl)thiamine diphosphate. Pyruvate + Thiamin diphosphate <=> 2-(alpha-Hydroxyethyl)thiamine diphosphate + CO2 (R00014, EC 1.2.4.1). Catalysed by pyruvate dehydrogenase E1 component: MROS_0859.
2) 2-(alpha-Hydroxyethyl)thiamine diphosphate + Enzyme N6-(lipoyl)lysine <=> [Dihydrolipoyllysine-residue acetyltransferase] S-acetyldihydrolipoyllysine + Thiamin diphosphate (R03270, EC 1.2.4.1). Catalysed by pyruvate dehydrogenase E1 component: MROS_0859.
3) [Dihydrolipoyllysine-residue acetyltransferase] S-acetyldihydrolipoyllysine => Acetyl-CoA + Enzyme N6-(dihydrolipoyl)lysine. Acetyl-CoA + Enzyme N6-(dihydrolipoyl)lysine <=> CoA + [Dihydrolipoyllysine-residue acetyltransferase] S-acetyldihydrolipoyllysine (R02569, EC 2.3.1.12). Catalysed by pyruvate dehydrogenase E2 component (dihydrolipoyllysine-residue acetyltransferase): MROS_0858, MROS_2259.
* Alternative to steps 1-3: Pyruvate => Acetyl-CoA. Pyruvate + CoA + NAD+ <=> Acetyl-CoA + CO2 + NADH + H+ (R00209, EC 1.2.1.104). Catalysed by pyruvate dehydrogenase E1 component: MROS_0859; dihydrolipoyl dehydrogenase: MROS_0857; pyruvate dehydrogenase E2 component (dihydrolipoyllysine-residue acetyltransferase): MROS_0858, MROS_2259. Alternatively: 2 Reduced ferredoxin + Acetyl-CoA + CO2 + 2 H+ <=> 2 Oxidized ferredoxin + Pyruvate + CoA (R01196, EC 1.2.7.1, 1.2.7.11). Catalysed by 2-oxoglutarate/2-oxoacid ferredoxin oxidoreductase subunit alpha: MROS_1977, MROS_2262; 2-oxoglutarate/2-oxoacid ferredoxin oxidoreductase subunit beta: MROS_1978, MROS_2263; pyruvate-ferredoxin/flavodoxin oxidoreductase: MROS_2663. Alternatively: Pyruvate + CoA + Oxidized flavodoxin <=> Acetyl-CoA + CO2 + Reduced flavodoxin (R10866, EC 1.2.8.1). Catalysed by pyruvate-ferredoxin/flavodoxin oxidoreductase: MROS_2663.
4) Enzyme N6-(dihydrolipoyl)lysine => Enzyme N6-(lipoyl)lysine. Reaction R07618 (MROS_0857), as in step 6 of module M00009.

[Cysteine biosynthesis, serine => cysteine (module M00021, complete in this genome)]
1) L-Serine => O-Acetyl-L-serine. L-Serine + Acetyl-CoA <=> O-Acetyl-L-serine + CoA (R00586, EC 2.3.1.30). Catalysed by serine O-acetyltransferase: MROS_1343.
2) O-Acetyl-L-serine + Hydrogen sulfide => L-Cysteine. O-Acetyl-L-serine + Hydrogen sulfide <=> L-Cysteine + Acetate (R00897, EC 2.5.1.47). Catalysed by cysteine synthase: MROS_0869, MROS_1342.

[Phosphate acetyltransferase-acetate kinase pathway, acetyl-CoA => acetate (module M00579, complete in this genome)]
1) Acetyl-CoA <=> Acetyl phosphate. Acetyl-CoA + Orthophosphate <=> CoA + Acetyl phosphate (R00230, EC 2.3.1.8). Catalysed by phosphate acetyltransferase: MROS_2846; putative phosphotransacetylase: MROS_0105.
2) Acetyl phosphate <=> Acetate. ATP + Acetate <=> ADP + Acetyl phosphate (R00315, EC 2.7.2.1). Catalysed by acetate kinase: MROS_0094, MROS_1926.

[CAM (Crassulacean acid metabolism), light (module M00169, complete in this genome)]
1) (S)-Malate <=> Pyruvate + CO2. (S)-Malate + NADP+ <=> Pyruvate + CO2 + NADPH + H+ (R00216, EC 1.1.1.40). Catalysed by malate dehydrogenase (oxaloacetate-decarboxylating)(NADP+): MROS_1690.
2) Pyruvate => Phosphoenolpyruvate. ATP + Pyruvate + Orthophosphate <=> AMP + Phosphoenolpyruvate + Diphosphate (R00206, EC 2.7.9.1). Catalysed by pyruvate, orthophosphate dikinase: MROS_1835.

[Reductive citrate cycle (Arnon-Buchanan cycle) (module M00173, partly present)]
1) Acetyl-CoA <=> Pyruvate. Reaction R01196 (MROS_1977, MROS_2262, MROS_1978, MROS_2263, MROS_2663), as in the alternative to steps 1-3 of module M00307. Alternatively: Reaction R10866 (MROS_2663), as in the alternative to steps 1-3 of module M00307.
2) Pyruvate => Phosphoenolpyruvate. ATP + Pyruvate + H2O <=> AMP + Phosphoenolpyruvate + Orthophosphate (R00199, EC 2.7.9.2). Catalysed by pyruvate, water dikinase: MROS_2798. Alternatively: Reaction R00206 (MROS_1835), as in step 2 of module M00169.
3) Phosphoenolpyruvate => Oxaloacetate. Orthophosphate + Oxaloacetate <=> H2O + Phosphoenolpyruvate + CO2 (R00345, EC 4.1.1.31). Catalysed by phosphoenolpyruvate carboxylase: MROS_0477.
4) Oxaloacetate <=> (S)-Malate. Reaction R00342 (MROS_2852), as in step 10 of module M00009.
5) (S)-Malate <=> Fumarate. Reaction R01082 (MROS_0178), as in step 9 of module M00009.
6) Fumarate <=> Succinate. Reaction R02164 (MROS_0458, MROS_0457, MROS_0459), as in step 8 of module M00009.
7) Succinate <=> Succinyl-CoA. Reaction R00405 (MROS_2713, MROS_0845), as in step 7 of module M00009.
8) Succinyl-CoA <=> 2-Oxoglutarate. Reaction R01197 (MROS_1977, MROS_2262, MROS_1978, MROS_2263, MROS_2261, MROS_2264), as in the alternative to steps 4-5 of module M00009.
9) 2-Oxoglutarate <=> Isocitrate. Reaction R00267 (MROS_1410), as in step 3 of module M00009.
10) Isocitrate => cis-Aconitate. Reaction R01900 (MROS_1507), as in step 2 of module M00009.
11) cis-Aconitate => Citrate. Reaction R01325 (MROS_1507), as in step 2 of module M00009.
12) Citrate => (3S)-Citryl-CoA. Reaction R01322. No gene is listed for this step.
13) (3S)-Citryl-CoA => Oxaloacetate + Acetyl-CoA. Reaction R00354. No gene is listed for this step.

[Reductive pentose phosphate cycle (Calvin cycle) (module M00165, partly present)]
1) CO2 + D-Ribulose 1,5-bisphosphate => 3-Phospho-D-glycerate. Reaction R00024. No gene is listed for this step.
2) 3-Phospho-D-glycerate <=> 3-Phospho-D-glyceroyl phosphate. Reaction R01512 (MROS_1921), as in step 7 of module M00001.
3) 3-Phospho-D-glyceroyl phosphate <=> D-Glyceraldehyde 3-phosphate. Reaction R01061 (MROS_1920), as in step 6 of module M00001.
4) D-Glyceraldehyde 3-phosphate <=> Glycerone phosphate. Reaction R01015 (MROS_1843), as in step 5 of module M00001.
5) D-Glyceraldehyde 3-phosphate + Glycerone phosphate <=> D-Fructose 1,6-bisphosphate. Reaction R01068 (MROS_0675), as in step 4 of module M00001.
6) D-Fructose 1,6-bisphosphate => D-Fructose 6-phosphate. D-Fructose 1,6-bisphosphate + H2O <=> D-Fructose 6-phosphate + Orthophosphate (R00762, EC 3.1.3.11). Catalysed by fructose-1,6-bisphosphatase I: MROS_1556.
7) D-Fructose 6-phosphate + D-Glyceraldehyde 3-phosphate <=> D-Erythrose 4-phosphate + D-Xylulose 5-phosphate. Reaction R01067 (MROS_0693, MROS_2334), as in step 8 of module M00004.
8) D-Erythrose 4-phosphate + Glycerone phosphate => Sedoheptulose 1,7-bisphosphate. Sedoheptulose 1,7-bisphosphate <=> Glycerone phosphate + D-Erythrose 4-phosphate (R01829, EC 4.1.2.13). Catalysed by fructose-bisphosphate aldolase, class II: MROS_0675.
9) From the product of step 7: D-Erythrose 4-phosphate + D-Fructose 6-phosphate <=> Sedoheptulose 7-phosphate + D-Glyceraldehyde 3-phosphate. Reaction R08575 (MROS_1726), as in step 7 of module M00004.
10) From the product of step 8: Sedoheptulose 1,7-bisphosphate => Sedoheptulose 7-phosphate. Reaction R01845. No gene is listed for this step.
11) Sedoheptulose 7-phosphate + D-Glyceraldehyde 3-phosphate <=> D-Ribose 5-phosphate + D-Xylulose 5-phosphate. Reaction R01641 (MROS_0693, MROS_2334), as in step 6 of module M00004.
12) D-Ribose 5-phosphate <=> D-Ribulose 5-phosphate. Reaction R01056 (MROS_0521, MROS_0016), as in step 5 of module M00004.
13) From the product of step 11: D-Xylulose 5-phosphate <=> D-Ribulose 5-phosphate. Reaction R01529 (MROS_2501), as in step 4 of module M00004.
14) D-Ribulose 5-phosphate => D-Ribulose 1,5-bisphosphate. Reaction R01523. No gene is listed for this step.

[Methylcitrate cycle (module M00982, partly present)]
1) Oxaloacetate + Propanoyl-CoA <=> 2-Methylcitrate. Reaction R00931. No gene is listed for this step.
2) 2-Methylcitrate => 2-Methyl-trans-aconitate. Reaction R11263. No gene is listed for this step.
3) 2-Methyl-trans-aconitate => (Z)-But-2-ene-1,2,3-tricarboxylate. Reaction R11264. No gene is listed for this step.
* Alternative to steps 2-3: 2-Methylcitrate => (Z)-But-2-ene-1,2,3-tricarboxylate. 2-Methylcitrate <=> (Z)-But-2-ene-1,2,3-tricarboxylate + H2O (R04424, EC 4.2.1.79). Catalysed by 2-methylcitrate dehydratase: MROS_2219.
4) (Z)-But-2-ene-1,2,3-tricarboxylate <=> (2S,3R)-3-Hydroxybutane-1,2,3-tricarboxylate. (2S,3R)-3-Hydroxybutane-1,2,3-tricarboxylate <=> (Z)-But-2-ene-1,2,3-tricarboxylate + H2O (R04425, EC 4.2.1.99). Catalysed by aconitate hydratase A / 2-methylisocitrate dehydratase: MROS_1507.
5) (2S,3R)-3-Hydroxybutane-1,2,3-tricarboxylate <=> Succinate. Reaction R00409. No gene is listed for this step.
6) Succinate <=> Fumarate. Reaction R02164 (MROS_0458, MROS_0457, MROS_0459), as in step 8 of module M00009.
7) Fumarate <=> (S)-Malate. Reaction R01082 (MROS_0178), as in step 9 of module M00009.
8) (S)-Malate <=> Oxaloacetate. Reaction R00342 (MROS_2852), as in step 10 of module M00009.

[Semi-phosphorylative Entner-Doudoroff pathway, gluconate => glycerate-3P (module M00308, partly present)]
1) D-Gluconic acid => 2-Dehydro-3-deoxy-D-gluconate. Reaction R01538. No gene is listed for this step.
2) 2-Dehydro-3-deoxy-D-gluconate => 2-Dehydro-3-deoxy-6-phospho-D-gluconate. ATP + 2-Dehydro-3-deoxy-D-gluconate <=> ADP + 2-Dehydro-3-deoxy-6-phospho-D-gluconate (R01541, EC 2.7.1.45). Catalysed by 2-dehydro-3-deoxygluconokinase: MROS_1084, MROS_1370, MROS_2331.
3) 2-Dehydro-3-deoxy-6-phospho-D-gluconate <=> D-Glyceraldehyde 3-phosphate + Pyruvate (R05605, EC 4.1.2.14). Catalysed by 2-dehydro-3-deoxyphosphogluconate aldolase / (4S)-4-hydroxy-2-oxoglutarate aldolase: MROS_1364, MROS_2329.
4) D-Glyceraldehyde 3-phosphate <=> 3-Phospho-D-glyceroyl phosphate. Reaction R01061 (MROS_1920), as in step 6 of module M00001.
5) 3-Phospho-D-glyceroyl phosphate <=> 3-Phospho-D-glycerate. Reaction R01512 (MROS_1921), as in step 7 of module M00001.

[Propanoyl-CoA metabolism, propanoyl-CoA => succinyl-CoA (module M00741, partly present)]
1) Propanoyl-CoA => (S)-Methylmalonyl-CoA. ATP + Propanoyl-CoA + HCO3- <=> ADP + Orthophosphate + (S)-Methylmalonyl-CoA (R01859, EC 6.4.1.3). Catalysed by propionyl-CoA carboxylase beta subunit: MROS_2594.
2) (S)-Methylmalonyl-CoA => (R)-Methylmalonyl-CoA. (R)-Methylmalonyl-CoA <=> (S)-Methylmalonyl-CoA (R02765, EC 5.1.99.1). Catalysed by methylmalonyl-CoA/ethylmalonyl-CoA epimerase: MROS_0643.
3) (R)-Methylmalonyl-CoA <=> Succinyl-CoA (R00833, EC 5.4.99.2). Catalysed by methylmalonyl-CoA mutase, N-terminal domain: MROS_0642, MROS_2723; methylmalonyl-CoA mutase, C-terminal domain: MROS_0387.

[Serine biosynthesis, glycerate-3P => serine (module M00020, partly present)]
1) 3-Phospho-D-glycerate => 3-Phosphonooxypyruvate. 3-Phospho-D-glycerate + NAD+ <=> 3-Phosphonooxypyruvate + NADH + H+ (R01513, EC 1.1.1.95). Catalysed by D-3-phosphoglycerate dehydrogenase / 2-oxoglutarate reductase: MROS_0263, MROS_1418.
2) 3-Phosphonooxypyruvate => O-Phospho-L-serine. O-Phospho-L-serine + 2-Oxoglutarate <=> 3-Phosphonooxypyruvate + L-Glutamate (R04173, EC 2.6.1.52). Catalysed by phosphoserine aminotransferase: MROS_0721.
3) O-Phospho-L-serine => L-Serine. Reaction R00582. No gene is listed for this step.

[Further reactions]
* Acetyl-CoA => Malonyl-CoA. ATP + Acetyl-CoA + HCO3- <=> ADP + Orthophosphate + Malonyl-CoA (R00742, EC 6.4.1.2). Catalysed by acetyl-CoA carboxylase, biotin carboxylase subunit: MROS_2291; acetyl-CoA carboxylase carboxyl transferase subunit alpha: MROS_0294; acetyl-CoA carboxylase carboxyl transferase subunit beta: MROS_2414; acetyl-CoA carboxylase biotin carboxyl carrier protein: MROS_2290.
* Crotonoyl-CoA <=> (S)-3-Hydroxybutanoyl-CoA. (S)-3-Hydroxybutanoyl-CoA <=> Crotonoyl-CoA + H2O (R03026, EC 4.2.1.150). Catalysed by short-chain-enoyl-CoA hydratase: MROS_1809.
* Acetoacetyl-CoA <=> Acetyl-CoA. 2 Acetyl-CoA <=> CoA + Acetoacetyl-CoA (R00238, EC 2.3.1.9). Catalysed by acetyl-CoA C-acetyltransferase: MROS_2203.
* (2S)-Ethylmalonyl-CoA <=> (2R)-Ethylmalonyl-CoA (R09979, EC 5.1.99.1). Catalysed by methylmalonyl-CoA/ethylmalonyl-CoA epimerase: MROS_0643.
* Glycine => L-Serine. 5,10-Methylenetetrahydrofolate + Glycine + H2O <=> Tetrahydrofolate + L-Serine (R00945, EC 2.1.2.1). Catalysed by glycine hydroxymethyltransferase: MROS_0048.
* Acetate => Acetyl-CoA. ATP + Acetate + CoA <=> AMP + Diphosphate + Acetyl-CoA (R00235, EC 6.2.1.1). Catalysed by acetyl-CoA synthetase: MROS_2210.
* 10-Formyltetrahydrofolate => 5,10-Methenyltetrahydrofolate. 5,10-Methenyltetrahydrofolate + H2O <=> 10-Formyltetrahydrofolate + H+ (R01655, EC 3.5.4.9). Catalysed by methylenetetrahydrofolate dehydrogenase (NADP+) / methenyltetrahydrofolate cyclohydrolase: MROS_1909; methenyltetrahydrofolate cyclohydrolase: MROS_0056.
* 5,10-Methenyltetrahydrofolate => 5,10-Methylenetetrahydrofolate. 5,10-Methylenetetrahydrofolate + NADP+ <=> 5,10-Methenyltetrahydrofolate + NADPH (R01220, EC 1.5.1.5). Catalysed by methylenetetrahydrofolate dehydrogenase (NADP+) / methenyltetrahydrofolate cyclohydrolase: MROS_1909.
* 5,10-Methylenetetrahydrofolate => 5-Methyltetrahydrofolate. 5-Methyltetrahydrofolate + NAD+ <=> 5,10-Methylenetetrahydrofolate + NADH + H+ (R07168, EC 1.5.1.54). Catalysed by methylenetetrahydrofolate reductase (NADH): MROS_1781.
* Oxaloacetate => Phosphoenolpyruvate. ATP + Oxaloacetate <=> ADP + Phosphoenolpyruvate + CO2 (R00341, EC 4.1.1.49). Catalysed by phosphoenolpyruvate carboxykinase (ATP): MROS_1372, MROS_1560.
* D-Ribose 5-phosphate <=> 5-Phospho-alpha-D-ribose 1-diphosphate. ATP + D-Ribose 5-phosphate <=> AMP + 5-Phospho-alpha-D-ribose 1-diphosphate (R01049, EC 2.7.6.1). Catalysed by ribose-phosphate pyrophosphokinase: MROS_1869.
* 4-Hydroxybutanoic acid <=> 4-Hydroxybutyryl-CoA. 4-Hydroxybutanoic acid + Acetyl-CoA <=> 4-Hydroxybutyryl-CoA + Acetate (R05336, EC 2.8.3.-). Catalysed by 4-hydroxybutyrate CoA-transferase: MROS_2407.
* (S)-3-Hydroxybutanoyl-CoA <=> Acetoacetyl-CoA. (S)-3-Hydroxybutanoyl-CoA + NADP+ <=> Acetoacetyl-CoA + NADPH + H+ (R01976, EC 1.1.1.157). Catalysed by 3-hydroxybutyryl-CoA dehydrogenase: MROS_1925, MROS_2536.
* 2-Oxoglutarate => Succinyl-CoA. 2-Oxoglutarate + CoA + NAD+ <=> Succinyl-CoA + CO2 + NADH + H+ (R08549, EC 1.2.1.105). Catalysed by dihydrolipoyl dehydrogenase: MROS_0857.
* alpha-D-Glucose 6-phosphate <=> beta-D-Fructose 6-phosphate (R02740, EC 5.3.1.9). Catalysed by glucose/mannose-6-phosphate isomerase: MROS_2578.
* Ammonia => Carbamoyl phosphate. ATP + Ammonia + HCO3- <=> ADP + Carbamoyl phosphate + H2O (R00150, EC 2.7.2.2). Catalysed by carbamate kinase: MROS_0151.
* D-Glucono-1,5-lactone => D-Gluconic acid. D-Glucono-1,5-lactone + H2O <=> D-Gluconic acid (R01519, EC 3.1.1.17). Catalysed by gluconolactonase: MROS_2083.

[Modules complete in this genome]
* Cysteine biosynthesis, serine => cysteine (M00021)
* Citrate cycle, first carbon oxidation, oxaloacetate => 2-oxoglutarate (M00010)
* Citrate cycle, second carbon oxidation, 2-oxoglutarate => oxaloacetate (M00011)
* Glycolysis, core module involving three-carbon compounds (M00002)
* Pentose phosphate pathway (Pentose phosphate cycle) (M00004)
* PRPP biosynthesis, ribose-5P => PRPP (M00005)
* Pentose phosphate pathway, oxidative phase, glucose-6P => ribulose-5P (M00006)
* Glycolysis (Embden-Meyerhof pathway), glucose => pyruvate (M00001)
* Pentose phosphate pathway, non-oxidative phase, fructose-6P => ribose-5P (M00007)
* Citrate cycle (TCA cycle, Krebs cycle) (M00009)
* Glycine cleavage system (M00621)
* Phosphate acetyltransferase-acetate kinase pathway, acetyl-CoA => acetate (M00579)
* CAM (Crassulacean acid metabolism), dark (M00168)
* Pyruvate oxidation, pyruvate => acetyl-CoA (M00307)
* CAM (Crassulacean acid metabolism), light (M00169)
